RNA polymerase - Stutzerimonas stutzeri DSM 10701
KEGG pathway psj03020
Organism: Stutzerimonas stutzeri DSM 10701 (Prokaryotes > Bacteria > other Gammaproteobacteria > Stutzerimonas)
Projected from a reference pathway through KEGG orthologs, so not all of it need apply to this organism.
Class: Genetic Information Processing > Transcription

Genes
* rpoB (PSJM300_16965): DNA-directed RNA polymerase subunit beta [K03043; EC 2.7.7.6]
* PSJM300_16960: DNA-directed RNA polymerase subunit beta' [K03046; EC 2.7.7.6]
* PSJM300_16800: DNA-directed RNA polymerase subunit alpha [K03040; EC 2.7.7.6]
* rpoZ (PSJM300_17375): DNA-directed RNA polymerase subunit omega [K03060; EC 2.7.7.6]
